Cardiolipin Biosynthesis CL(14:0/i-16:0/22:0/22:0) (SMP0203666)

Organism: Homo sapiens
Category: Metabolite Pathway / Metabolic

Description:
Cardiolipin (CL) is an important component of the inner mitochondrial membrane where it constitutes about 20% of the total lipid composition. It is essential for the optimal function of numerous enzymes that are involved in mitochondrial energy metabolism (Wikipedia). Cardiolipin biosynthesis occurs mainly in the mitochondria, but there also exists an alternative synthesis route for CDP-diacylglycerol that takes place in the endoplasmic reticulum. This second route may supplement this pathway. All membrane-localized enzymes are coloured dark green in the image. First, dihydroxyacetone phosphate (or glycerone phosphate) from glycolysis is used by the cytosolic enzyme glycerol-3-phosphate dehydrogenase [NAD(+)] to synthesize sn-glycerol 3-phosphate. Second, the mitochondrial outer membrane enzyme glycerol-3-phosphate acyltransferase esterifies an acyl-group to the sn-1 position of sn-glycerol 3-phosphate to form 1-acyl-sn-glycerol 3-phosphate (lysophosphatidic acid or LPA). Third, the enzyme 1-acyl-sn-glycerol-3-phosphate acyltransferase converts LPA into phosphatidic acid (PA or 1,2-diacyl-sn-glycerol 3-phosphate) by esterifying an acyl-group to the sn-2 position of the glycerol backbone. PA is then transferred to the inner mitochondrial membrane to continue cardiolipin synthesis. Fourth, magnesium-dependent phosphatidate cytidylyltransferase catalyzes the conversion of PA into CDP-diacylglycerol. Fifth, CDP-diacylglycerol--glycerol-3-phosphate 3-phosphatidyltransferase synthesizes phosphatidylglycerophosphate (PGP). Sixth, phosphatidylglycerophosphatase and protein-tyrosine phosphatase dephosphorylates PGP to form phosphatidylglycerol (PG). Last, cardiolipin synthase catalyzes the synthesis of cardiolipin by transferring a phosphatidyl group from a second CDP-diacylglycerol to PG. It requires a divalent metal cation cofactor.

Reactions among these elements:
1. Dihydroxyacetone phosphate + NADH => Glycerol 3-phosphate + NAD; catalysed by Glycerol-3-phosphate dehydrogenase [NAD(+)], cytoplasmic (GPD1)
2. Tetradecanoyl-CoA  + Glycerol 3-phosphate => Coenzyme A + LysoPA(14:0/0:0); catalysed by Glycerol-3-phosphate acyltransferase (GPAM), glycerol-3-phosphate acyltransferase

Proteins:
Glycerol-3-phosphate dehydrogenase [NAD(+)], cytoplasmic (GPD1, P21695); 1-Acyl-sn-glycerol-3-phosphate acyltransferase epsilon (AGPAT5, Q9NUQ2); Phosphatidate cytidylyltransferase 2 (CDS2, O95674); CDP-diacylglycerol--glycerol-3-phosphate 3-phosphatidyltransferase, mitochondrial (PGS1, Q32NB8); Phosphatidylglycerophosphatase and protein-tyrosine phosphatase 1 (PTPMT1, Q8WUK0); Cardiolipin synthase (CRLS1, Q9UJA2); Glycerol-3-phosphate acyltransferase

Genes in the diagram:
GPAM

Metabolites:
CDP-DG(22:0/22:0); Coenzyme A; Cytidine monophosphate; Cytidine triphosphate; Dihydroxyacetone phosphate; Glycerol 3-phosphate; Hydrogen Ion; Isohexadecanoyl-CoA; LysoPA(14:0/0:0); NAD; NADH; PG(16:0/16:0); Phosphate; Pyrophosphate; Tetradecanoyl-CoA ; Water

References:
PMID 16678169, PMID 21173190, PMID 22409430, PMID 18238778, PMID 16460752, PMID 24549054, PMID 7772607, PMID 14702039, PMID 17974005